Thiamine metabolism - Variovorax sp. EBFNA2
KEGG pathway vae00730
Organism: Variovorax sp. EBFNA2 (Prokaryotes > Bacteria > Betaproteobacteria > Variovorax)
The steps and any description are KEGG's general ones. This genome's genes are matched to them by orthology.
Only part of this genome's gene assignments is listed here.
Class: Metabolism > Metabolism of cofactors and vitamins

## Thiamine biosynthesis, archaea, AIR (+ NAD+) => TMP/TPP (module M00896, partly present)
Step 1: Glycine + NAD+ => ADP-5-ethyl-4-methylthiazole-2-carboxylate. Reaction R12026.
Step 2: ADP-5-ethyl-4-methylthiazole-2-carboxylate => 2-(2-Carboxy-4-methylthiazol-5-yl)ethyl phosphate. Reaction R10711.
Step 3: New starting compound: Aminoimidazole ribotide => 4-Amino-2-methyl-5-(phosphooxymethyl)pyrimidine. Aminoimidazole ribotide + S-Adenosyl-L-methionine <=> 4-Amino-2-methyl-5-(phosphooxymethyl)pyrimidine + 5'-Deoxyadenosine + L-Methionine + Formate + CO (R03472, EC 4.1.99.17). Catalysed by phosphomethylpyrimidine synthase: thiC (RZE79_27265).
Step 4: 4-Amino-2-methyl-5-(phosphooxymethyl)pyrimidine => 4-Amino-5-hydroxymethyl-2-methylpyrimidine diphosphate. Reaction R04509.
Step 5: 4-Amino-5-hydroxymethyl-2-methylpyrimidine diphosphate + 2-(2-Carboxy-4-methylthiazol-5-yl)ethyl phosphate => Thiamin monophosphate. 4-Amino-5-hydroxymethyl-2-methylpyrimidine diphosphate + 2-(2-Carboxy-4-methylthiazol-5-yl)ethyl phosphate <=> Thiamin monophosphate + Diphosphate + CO2 (R10712, EC 2.5.1.3). Catalysed by thiamine-phosphate pyrophosphorylase: thiE (RZE79_16920).
Step 6: Thiamin monophosphate => Thiamin diphosphate. ATP + Thiamin monophosphate <=> ADP + Thiamin diphosphate (R00617, EC 2.7.4.16). Catalysed by thiamine-monophosphate kinase: thiL (RZE79_02675).

## Further reactions
Thiamin monophosphate => Thiamine. Thiamin monophosphate + H2O <=> Thiamine + Orthophosphate (R02135, EC 3.1.3.100). Catalysed by ribosome biogenesis GTPase / thiamine phosphate phosphatase: rsgA (RZE79_23320).
4-Amino-5-hydroxymethyl-2-methylpyrimidine diphosphate + 4-Methyl-5-(2-phosphooxyethyl)thiazole => Thiamin monophosphate. 4-Amino-5-hydroxymethyl-2-methylpyrimidine diphosphate + 4-Methyl-5-(2-phosphooxyethyl)thiazole <=> Diphosphate + Thiamin monophosphate (R03223, EC 2.5.1.3). Catalysed by thiamine-phosphate pyrophosphorylase: thiE.
Thiamin diphosphate => Thiamin monophosphate. Thiamin diphosphate + H2O <=> Thiamin monophosphate + Orthophosphate (R00615, EC 3.6.1.-). Catalysed by ribosome biogenesis GTPase / thiamine phosphate phosphatase: rsgA.
Thiamin diphosphate => Thiamin triphosphate. Thiamin diphosphate + ADP <=> Thiamin triphosphate + AMP (R11319, EC 2.7.4.3). Catalysed by adenylate kinase: adk (RZE79_14460).
D-Glyceraldehyde 3-phosphate + Pyruvate => 1-Deoxy-D-xylulose 5-phosphate. Pyruvate + D-Glyceraldehyde 3-phosphate <=> 1-Deoxy-D-xylulose 5-phosphate + CO2 (R05636, EC 2.2.1.7). Catalysed by 1-deoxy-D-xylulose-5-phosphate synthase: dxs (RZE79_08915), dxs (RZE79_27915).
